Path2Models BMID000000140854: D-Alanine metabolism
Organism: Geobacter bemidjiensis (strain Bem / ATCC BAA-1014 / DSM 16622)
2 reactions and 4 genes.
The model assigns no subsystems; reactions are grouped by the KEGG pathway of their KEGG reaction, so a group may be only a fragment of its pathway. Arrows are two-way because the pipeline did not curate directions.

1. D-alanine:D-alanine ligase (ADP-forming) (MNXR614_i), EC 6.3.2.4
   H(+) + D-alanyl-D-alanine + ADP + phosphate ⇌ 2 D-alanine zwitterion + ATP  (intracellular)
   Genes: Gbem_0494 or MetaCyc_GHFR_498_MONOMER

2. alanine racemase (MNXR626_i), EC 5.1.1.1
   D-alanine zwitterion ⇌ L-alanine zwitterion  (intracellular)
   Genes: Gbem_3461 or MetaCyc_GHFR_3524_MONOMER

Genes: Gbem_0494, MetaCyc_GHFR_498_MONOMER, Gbem_3461, MetaCyc_GHFR_3524_MONOMER